Model Exported from COBRA Toolbox (ssbio/c_trachomatis): genome-scale metabolic model of an organism or community that the file does not name
File chlamydia_BPD16_trachomatis.xml in the GitHub repository ssbio/c_trachomatis.

The model has 459 reactions, 469 metabolites and 84 genes. Metabolites by compartment: cytosol 409, extracellular 60.
The model file names no subsystems; reactions are grouped by the subsystem or pathway that their identifiers have in BiGG, VMH, KEGG or MetaCyc, so a group may be only a fragment of its pathway.

Subsystems (reactions, genes):
- Reactions with no subsystem: 138, 4
- Transport: 60, 7
- Lipopolysaccharide biosynthesis: 18, 9
- Pyrimidine metabolism: 18, 8
- Purine metabolism: 15, 5
- Porphyrin and chlorophyll metabolism: 15, 5
- Fatty acid biosynthesis: 11, 4
- Pantothenate and CoA biosynthesis: 11, 1
- Glycolysis / Gluconeogenesis: 10, 8
- Lysine biosynthesis: 9, 3
- Terpenoid backbone biosynthesis: 9, 1
- Ubiquinone and other terpenoid-quinone biosynthesis: 9, 1
- Pentose phosphate pathway: 7, 3
- Riboflavin metabolism: 6, 4
- Valine, leucine and isoleucine biosynthesis: 5, 1
- Tryptophan metabolism: 5, 4
- Nicotinate and nicotinamide metabolism: 5, 0
- Histidine metabolism: 5, 0
- Methane metabolism: 4, 2
- Sulfur metabolism: 4, 2
- Thiamine metabolism: 4, 1
- Benzoate degradation: 4, 0
- Glycine, serine and threonine metabolism: 4, 0
- Streptomycin biosynthesis: 4, 0
- Folate biosynthesis: 4, 3
- Nitrogen metabolism: 3, 0
- Arginine and proline metabolism: 3, 0
- Peptidoglycan biosynthesis: 3, 2
- D-Glutamine and D-glutamate metabolism: 3, 2
- Amino sugar and nucleotide sugar metabolism: 3, 2
- Phenylalanine, tyrosine and tryptophan biosynthesis: 3, 0
- Cysteine and methionine metabolism: 3, 0
- Fatty acid elongation: 3, 0
- superpathway of chorismate metabolism: 3, 0
- Pyruvate metabolism: 2, 0
- Lipoic acid metabolism: 2, 1
- Lysine degradation: 2, 0
- biotin biosynthesis I: 2, 1
- Citrate cycle (TCA cycle): 2, 0
- Lipid A-core biosynthesis (E. coli K-12): 2, 0
- Phenylalanine metabolism: 2, 1
- Glutathione metabolism: 2, 0
- Tropane, piperidine and pyridine alkaloid biosynthesis: 2, 0
- Carbon fixation in photosynthetic organisms: 2, 1
- Biotin metabolism: 2, 1
- One carbon pool by folate: 2, 1
- Valine, leucine and isoleucine degradation: 2, 1
- (aminomethyl)phosphonate degradation: 1, 1
- 9-decynoate biosynthesis: 1, 1
- L-lysine degradation VII: 1, 0
- iron reduction and absorption: 1, 0
- Propanoate metabolism: 1, 0
- Vitamin B6 metabolism: 1, 0
- Glycerophospholipid metabolism: 1, 1
- Toluene degradation: 1, 0
- Glycerolipid metabolism: 1, 0
- D-Alanine metabolism: 1, 1
- Synthesis and degradation of ketone bodies: 1, 0
- nucleoside and nucleotide degradation (archaea): 1, 0
- L-lysine biosynthesis I: 1, 0
- superpathway of branched chain amino acid biosynthesis: 1, 0
- beta-Alanine metabolism: 1, 0
- Fatty Acid Degradation: 1, 0
- Butirosin and neomycin biosynthesis: 1, 0
- NAD/NADH phosphorylation and dephosphorylation: 1, 0
- superpathway of (Kdo)2-lipid A biosynthesis: 1, 1
- biotin biosynthesis II: 1, 0
- Alanine, aspartate and glutamate metabolism: 1, 0
- superpathway of purine nucleotides de novo biosynthesis II: 1, 0

Biomass reaction GramNegativeBiomass auto biomass: 35.5403 H2O + 40.1102 ATP + 0.00280616 NAD + 0.00280616 NADP + 0.00280616 CoA + 0.00280616 FAD + 0.00280616 Pyridoxal phosphate + 0.00280616 S-Adenosyl-L-methionine + 0.219088 L-Glutamate + 0.00280616 Heme + 0.00280616 Mn2+ + 0.50987 Glycine + 0.00280616 Zn2+ + 0.427934 L-Alanine + 0.00280616 UDP-N-acetylglucosamine + 0.135407 GTP + 0.285438 L-Lysine + 0.200831 L-Aspartate + 0.00280616 GSH + 0.00280616 Sulfate + 0.00280616 FMN + 0.246697 L-Arginine + 0.0841036 CTP + 0.219088 L-Glutamine + 0.179456 L-Serine + 0.00280616 TPP + 0.00280616 Cu2+ + 0.127801 L-Methionine + 0.0908319 UTP + 0.00280616 Ca2+ + 0.0472019 L-Tryptophan + 0.154519 L-Phenylalanine + 0.120677 L-Tyrosine + 0.0761465 L-Cysteine + 0.00280616 Tetrahydrofolate + 0.00280616 Cl- + 0.00280616 BIOT + 0.375389 L-Leucine + 0.0188077 dATP + 0.00280616 Putrescine + 0.0792636 L-Histidine + 0.184355 L-Proline + 0.200831 L-Asparagine + 0.00280616 Co2+ + 0.352233 L-Valine + 0.211073 L-Threonine + 0.00280616 Calomide + 0.00280616 10-Formyltetrahydrofolate + 0.00280616 K+ + 0.00280616 Riboflavin + 0.0132365 dGTP + 0.00280616 Mg + 0.00280616 Spermidine + 0.241799 L-Isoleucine + 0.00280616 5-Methyltetrahydrofolate + 0.0132365 dCTP + 0.0188077 TTP + 0.00280616 Siroheme + 0.0250106 Bactoprenyl diphosphate + 0.00280616 Fe2+ + 0.00280616 fe3 + 0.00280616 ACP + 0.00280616 2-Demethylmenaquinone 8 + 0.0250106 core oligosaccharide lipid A + 0.00280616 Menaquinone 8 + 0.0311453 phosphatidylethanolamine dioctadecanoyl + 0.0311453 Phosphatidylglycerol dioctadecanoyl + 0.00280616 Ubiquinone-8 + 0.0250106 Peptidoglycan polymer (n subunits) + 0.0311453 Stearoylcardiolipin (B. subtilis) + Protein biosynthesis + DNA replication + RNA transcription => 40 ADP + 39.9972 Phosphate + 0.484607 PPi + 40 H+ + 0.00280616 Dimethylbenzimidazole + 0.00280616 Cobinamide + Biomass + 0.00280616 apo-ACP + 0.0250106 Peptidoglycan polymer (n-1 subunits)